A KEGG organism pathway
Organism: Mannheimia haemolytica USMARC_2286 (Prokaryotes > Bacteria > other Gammaproteobacteria > Mannheimia)
Projected from a reference pathway through KEGG orthologs, so not all of it need apply to this organism.

Reaction sequence 1:
(1) Pyruvate => (S)-2-Acetolactate. (S)-2-Acetolactate + CO2 <=> 2 Pyruvate (R00226, EC 2.2.1.6). Catalysed by acetolactate synthase I/II/III large subunit: N220_02780, N220_06885; acetolactate synthase I/III small subunit: ilvH (N220_06890); acetolactate synthase II small subunit: N220_02775.
(2) (S)-2-Acetolactate <=> 3-Hydroxy-3-methyl-2-oxobutanoic acid (R05071, EC 1.1.1.86). Catalysed by ketol-acid reductoisomerase: N220_01885.
(3) 3-Hydroxy-3-methyl-2-oxobutanoic acid <=> (R)-2,3-Dihydroxy-3-methylbutanoate. (R)-2,3-Dihydroxy-3-methylbutanoate + NADP+ <=> 3-Hydroxy-3-methyl-2-oxobutanoic acid + NADPH + H+ (R04440, EC 1.1.1.86). Catalysed by ketol-acid reductoisomerase: N220_01885.
  Alternative to steps 2-3: (S)-2-Acetolactate => (R)-2,3-Dihydroxy-3-methylbutanoate. (R)-2,3-Dihydroxy-3-methylbutanoate + NADP+ <=> (S)-2-Acetolactate + NADPH + H+ (R04439, EC 1.1.1.86). Catalysed by ketol-acid reductoisomerase: N220_01885.
(4) (R)-2,3-Dihydroxy-3-methylbutanoate => 3-Methyl-2-oxobutanoic acid. (R)-2,3-Dihydroxy-3-methylbutanoate <=> 3-Methyl-2-oxobutanoic acid + H2O (R04441, EC 4.2.1.9). Catalysed by dihydroxy-acid dehydratase: N220_03990.
(5) 3-Methyl-2-oxobutanoic acid => L-Valine. L-Valine + 2-Oxoglutarate <=> 3-Methyl-2-oxobutanoic acid + L-Glutamate (R01214, EC 2.6.1.42). Catalysed by branched-chain amino acid aminotransferase: N220_10545.
(6) New starting compound: 2-Oxobutanoate => (S)-2-Aceto-2-hydroxybutanoate. Pyruvate + 2-Oxobutanoate <=> (S)-2-Aceto-2-hydroxybutanoate + CO2 (R08648, EC 2.2.1.6). Catalysed by acetolactate synthase I/II/III large subunit: N220_02780, N220_06885; acetolactate synthase I/III small subunit: ilvH; acetolactate synthase II small subunit: N220_02775.
(7) (S)-2-Aceto-2-hydroxybutanoate <=> (R)-3-Hydroxy-3-methyl-2-oxopentanoate (R05069, EC 1.1.1.86). Catalysed by ketol-acid reductoisomerase: N220_01885.
(8) (R)-3-Hydroxy-3-methyl-2-oxopentanoate <=> (R)-2,3-Dihydroxy-3-methylpentanoate. (R)-2,3-Dihydroxy-3-methylpentanoate + NADP+ <=> (R)-3-Hydroxy-3-methyl-2-oxopentanoate + NADPH + H+ (R05068, EC 1.1.1.86). Catalysed by ketol-acid reductoisomerase: N220_01885.
(9) (R)-2,3-Dihydroxy-3-methylpentanoate => (S)-3-Methyl-2-oxopentanoic acid. (R)-2,3-Dihydroxy-3-methylpentanoate <=> (S)-3-Methyl-2-oxopentanoic acid + H2O (R05070, EC 4.2.1.9). Catalysed by dihydroxy-acid dehydratase: N220_03990.
(10) (S)-3-Methyl-2-oxopentanoic acid => L-Isoleucine. L-Isoleucine + 2-Oxoglutarate <=> (S)-3-Methyl-2-oxopentanoic acid + L-Glutamate (R02199, EC 2.6.1.42). Catalysed by branched-chain amino acid aminotransferase: N220_10545.

Reaction sequence 2:
(1) 3-Methyl-2-oxobutanoic acid + Acetyl-CoA => alpha-Isopropylmalate. alpha-Isopropylmalate + CoA <=> Acetyl-CoA + 3-Methyl-2-oxobutanoic acid + H2O (R01213, EC 2.3.3.13). Catalysed by 2-isopropylmalate synthase: N220_04415.
(2) alpha-Isopropylmalate <=> (2R,3S)-3-Isopropylmalate. alpha-Isopropylmalate <=> 2-Isopropylmaleate + H2O (R03968, EC 4.2.1.33). Catalysed by 3-isopropylmalate/(R)-2-methylmalate dehydratase large subunit: N220_02580; 3-isopropylmalate/(R)-2-methylmalate dehydratase small subunit: leuD (N220_02575). Then: (2R,3S)-3-Isopropylmalate <=> 2-Isopropylmaleate + H2O (R04001, EC 4.2.1.33). Catalysed by 3-isopropylmalate/(R)-2-methylmalate dehydratase large subunit: N220_02580; 3-isopropylmalate/(R)-2-methylmalate dehydratase small subunit: leuD.
(3) (2R,3S)-3-Isopropylmalate => 4-Methyl-2-oxopentanoate. (2R,3S)-3-Isopropylmalate + NAD+ <=> (2S)-2-Isopropyl-3-oxosuccinate + NADH + H+ (R04426, EC 1.1.1.85). Catalysed by 3-isopropylmalate dehydrogenase: N220_05850. Then: 4-Methyl-2-oxopentanoate + CO2 <=> (2S)-2-Isopropyl-3-oxosuccinate (R01652). Non-enzymatic.

Reaction sequence 3 (genes listed for only part of it):
(1) Pyruvate => (R)-2-Methylmalate. Reaction R07399. No gene is listed for this step.
(2) (R)-2-Methylmalate => 2-Methylmaleate. (R)-2-Methylmalate <=> 2-Methylmaleate + H2O (R03896, EC 4.2.1.35). Catalysed by 3-isopropylmalate/(R)-2-methylmalate dehydratase large subunit: N220_02580; 3-isopropylmalate/(R)-2-methylmalate dehydratase small subunit: leuD.
(3) 2-Methylmaleate => D-erythro-3-Methylmalate. 2-Methylmaleate + H2O <=> D-erythro-3-Methylmalate (R03898, EC 4.2.1.35). Catalysed by 3-isopropylmalate/(R)-2-methylmalate dehydratase large subunit: N220_02580; 3-isopropylmalate/(R)-2-methylmalate dehydratase small subunit: leuD.
(4) D-erythro-3-Methylmalate => 2-Oxobutanoate. 2-Oxobutanoate + CO2 + NADH + H+ <=> D-erythro-3-Methylmalate + NAD+ (R00994, EC 1.1.1.85). Catalysed by 3-isopropylmalate dehydrogenase: N220_05850.

Further reactions:
  L-Threonine => 2-Oxobutanoate. L-Threonine <=> 2-Oxobutanoate + Ammonia (R00996, EC 4.3.1.19). Catalysed by threonine dehydratase: N220_02200.
  3-Methyl-2-oxobutanoic acid <=> L-Valine. L-Valine + Pyruvate <=> 3-Methyl-2-oxobutanoic acid + L-Alanine (R01215, EC 2.6.1.66). Catalysed by alanine-synthesizing transaminase: N220_10220.
  L-Leucine <=> 4-Methyl-2-oxopentanoate. L-Leucine + 2-Oxoglutarate <=> 4-Methyl-2-oxopentanoate + L-Glutamate (R01090, EC 2.6.1.42). Catalysed by branched-chain amino acid aminotransferase: N220_10545.

This pathway is Valine, leucine and isoleucine biosynthesis - Mannheimia haemolytica USMARC_2286.
KEGG pathway mhal00290
Class: Metabolism > Amino acid metabolism

Modules complete in this genome:
  Valine/isoleucine biosynthesis, pyruvate => valine / 2-oxobutanoate => isoleucine (M00019)
  Isoleucine biosynthesis, threonine => 2-oxobutanoate => isoleucine (M00570)
  Leucine biosynthesis, 2-oxoisovalerate => 2-oxoisocaproate (M00432)
